model (segrelab/GEM-atcc27126): Carbon fixation in photosynthetic organisms
Organism: an organism or community that the file does not name
3 reactions and 4 genes.
The model file names no subsystems; reactions are grouped by the subsystem or pathway that their identifiers have in BiGG, VMH, KEGG or MetaCyc, so a group may be only a fragment of its pathway.

1. ATP:D-ribulose-5-phosphate 1-phosphotransferase, EC 2.7.1.19
   ATP + D-Ribulose5-phosphate → ADP + H+ + D-Ribulose 1,5-bisphosphate  (cytosol)
   Genes: MASE_RS18860 or MASE_RS18860

2. Sedoheptulose 1,7-bisphosphate D-glyceraldehyde-3-phosphate-lyase, EC 4.1.2.-, 4.1.2.13
   Sedoheptulose 1,7-bisphosphate ⇌ Glycerone-phosphate + D-Erythrose4-phosphate  (cytosol)
   Genes: MASE_RS03555

3. D-Fructose 6-phosphate:D-glyceraldehyde-3-phosphate glycolaldehyde transferase, EC 2.2.1.1
   D-fructose-6-phosphate + Glyceraldehyde3-phosphate ⇌ D-Xylulose5-phosphate + D-Erythrose4-phosphate  (cytosol)
   Genes: MASE_RS19145 and MASE_RS03540